Model Exported from COBRA Toolbox (emilpaulitz/PCM): Redox cofactors
Organism: an organism or community that the file does not name
3 reactions and 2 genes.

reaction | equation | compartment | EC | gene rule | PMID
Alternative NAD(P)H-ubiquinone oxidoreductase C1 | NADH + H+, proton + Plastoquinone-9 -> NAD+ + Plastoquinol-9 | chloroplast | 1.6.5.9 | ATIshikawa_5G17400 | -
Alternative NAD(P)H-ubiquinone oxidoreductase C1 | O2, oxygen + 2 Plastoquinol-9 -> 2 H2O, water + 2 Plastoquinone-9 | chloroplast | 1.10.3.11 | ATIshikawa_4G29890 | -
Alternative NAD(P)H-ubiquinone oxidoreductase C1 | NADPH + H+, proton + Plastoquinone-9 -> NADP+ + Plastoquinol-9 | chloroplast | 1.6.5.9 | ATIshikawa_5G17400 | -

Genes: ATIshikawa_5G17400, ATIshikawa_4G29890